A KEGG organism pathway
Organism: Amaranthus tricolor (tampala) (Eukaryotes > Plants > Eudicots > Amaranth family)
Derived from the reference map by orthology, which does not show that the pathway is active here.

Reactions
* trans-Cinnamate => 4-Coumarate. trans-Cinnamate + [Reduced NADPH---hemoprotein reductase] + Oxygen <=> 4-Coumarate + [Oxidized NADPH---hemoprotein reductase] + H2O (R02253, EC 1.14.14.91). Catalysed by trans-cinnamate 4-monooxygenase: 130797825, 130812560, 130812562, 130827118, 130827238.
* 6-Hydroxyhexanoic acid => Adipate semialdehyde. 6-Hydroxyhexanoic acid + NADP+ <=> Adipate semialdehyde + NADPH + H+ (R05231, EC 1.1.1.2). Catalysed by alcohol dehydrogenase (NADP+): 130805263.
* 1-Hydroxymethylnaphthalene => 1-Naphthaldehyde. 1-Hydroxymethylnaphthalene + NAD+ <=> 1-Naphthaldehyde + NADH + H+ (R06917, EC 1.1.1.1). Catalysed by S-(hydroxymethyl)glutathione dehydrogenase / alcohol dehydrogenase: 130797442, 130797443, 130813185, 130827720.
* (2-Naphthyl)methanol => 2-Naphthaldehyde. (2-Naphthyl)methanol + NAD+ <=> 2-Naphthaldehyde + NADH + H+ (R06927, EC 1.1.1.1). Catalysed by S-(hydroxymethyl)glutathione dehydrogenase / alcohol dehydrogenase: 130797442, 130797443, 130813185, 130827720.
* Cinnamoyl-CoA => p-Coumaroyl-CoA. Cinnamoyl-CoA + [Reduced NADPH---hemoprotein reductase] + Oxygen <=> p-Coumaroyl-CoA + [Oxidized NADPH---hemoprotein reductase] + H2O (R08815, EC 1.14.14.91). Catalysed by trans-cinnamate 4-monooxygenase: 130797825, 130812560, 130812562, 130827118, 130827238.

The pathway described above: Degradation of aromatic compounds - Amaranthus tricolor (tampala)
KEGG pathway atri01220
Class: Pathway map
